filtered-Reactions.tbl (DriesClose/Validation-PaRMMoSaHN): pyruvate to cytochrome bd oxidase electron transfer
Organism: an organism or community that the file does not name
3 reactions and 4 genes.

1. cytochrome oxidase bd (ubiquinol-8: 2 protons) (periplasm), EC 7.1.1.7, 1.10.3.14
   2 H+ [cytosol] + 0.5 O2 [cytosol] + Ubiquinol-8 [cytosol] → H2O [cytosol] + 2 H+ [extracellular space] + Ubiquinone-8 [cytosol]
   Genes: EABAIN_03855 and EABAIN_03860

2. pyruvic (cytochrome b1) dehydrogenase, EC 1.2.5.1, 1.2.2.2
   H2O + Pyruvate + Ubiquinone-8 → CO2 + Acetate + Ubiquinol-8  (cytosol)
   Genes: EABAIN_06475 or EABAIN_11345

3. ubiquinol oxidase, EC 7.1.1.7, 1.10.3.14
   4 H+ [cytosol] + O2 [cytosol] + 2 Ubiquinol-8 [cytosol] → 2 H2O [cytosol] + 4 H+ [extracellular space] + 2 Ubiquinone-8 [cytosol]
   Genes: EABAIN_03855 and EABAIN_03860